One subsystem of Lactobacillus intestinalis DSM 6629 (Tjmoutinho/Lactobacillus), a genome-scale metabolic model of Lactobacillus intestinalis DSM 6629: 15 reactions and 12 genes.
The model file names no subsystems; reactions are grouped by the subsystem or pathway that their identifiers have in BiGG, VMH, KEGG or MetaCyc, so a group may be only a fragment of its pathway.

- Neu5Ac <=> Pyruvate + N-Acetyl-D-mannosamine in the cytosol. N-Acetylneuraminate pyruvate-lyase (N-acetyl-D-mannosamine-forming) (EC 2.7.1.59, 4.1.3.3, 4.2.1.66), encoded by 1423761_._3_._peg_._766 or 1423761_._3_._peg_._766.
- ATP + N-Acetyl-D-mannosamine <=> ADP + H+ + N-Acetylmannosamine 6-phosphate in the cytosol. ATP:N-acyl-D-mannosamine 6-phosphotransferase (EC 2.7.1.60), encoded by 1423761_._3_._peg_._765.
- N-Acetyl-D-glucosamine 6-phosphate <=> N-Acetylmannosamine 6-phosphate in the cytosol. N-Acetyl-D-glucosamine 6-phosphate 2-epimerase (EC 5.1.3.9), encoded by 1423761_._3_._peg_._760.
- CDPparatose <=> CDPtyvelose in the cytosol. CDP-3,6-dideoxy-D-glucose 2-epimerase (EC 5.1.3.10), encoded by 1423761_._3_._peg_._856.
- H2O + N-Acetyl-D-glucosamine 6-phosphate <=> Acetate + D-Glucosamine phosphate in the cytosol. N-Acetyl-D-glucosamine-6-phosphate amidohydrolase (EC 3.5.1.25), encoded by 1423761_._3_._peg_._213.
- H2O + D-Glucosamine phosphate => NH3 + D-fructose-6-phosphate in the cytosol. D-glucosamine-6-phosphate aminohydrolase (ketol isomerizing) (EC 3.5.99.6), encoded by 1423761_._3_._peg_._1295.
- D-Glucosamine1-phosphate <=> D-Glucosamine phosphate in the cytosol. D-Glucosamine 1-phosphate 1,6-phosphomutase (EC 5.4.2.10), encoded by 1423761_._3_._peg_._1831.
- NADP + UDP-MurNAc <=> NADPH + H+ + UDP-N-acetylglucosamine enolpyruvate in the cytosol. UDP-N-acetylmuramate:NADP+ oxidoreductase (EC 1.1.1.158, 1.3.1.98), encoded by 1423761_._3_._peg_._1824.
- UDP-N-acetylglucosamine + Phosphoenolpyruvate <=> Phosphate + UDP-N-acetylglucosamine enolpyruvate in the cytosol. Phosphoenolpyruvate:UDP-N-acetyl-D-glucosamine 1-carboxyvinyl-transferase (EC 2.5.1.7), encoded by 1423761_._3_._peg_._372.
- Acetyl-CoA + D-Glucosamine1-phosphate => CoA + H+ + N-Acetyl-D-glucosamine1-phosphate in the cytosol. Acetyl-CoA:D-glucosamine-1-phosphate N-acetyltransferase (EC 2.3.1.157), encoded by 1423761_._3_._peg_._1557 and 1423761_._3_._peg_._1557.
- UTP + N-Acetyl-D-glucosamine1-phosphate <=> PPi + UDP-N-acetylglucosamine in the cytosol. UTP:N-acetyl-alpha-D-glucosamine-1-phosphate uridylyltransferase (EC 2.7.7.23), encoded by 1423761_._3_._peg_._1557 and 1423761_._3_._peg_._1557.
- H2O + UDP-N-acetylglucosamine => UDP + N-Acetyl-D-mannosamine in the cytosol. UDP-N-acetyl-D-glucosamine 2-epimerase (EC 3.2.1.183, 5.1.3.14), encoded by 1423761_._3_._peg_._856.
- UDP-N-acetylglucosamine <=> UDP-N-acetyl-D-galactosamine in the cytosol. UDP-N-acetyl-D-glucosamine 4-epimerase (EC 5.1.3.2, 5.1.3.7), encoded by 1423761_._3_._peg_._944.
- UDP-N-acetylglucosamine <=> UDP-N-acetyl-D-mannosamine in the cytosol. UDP-N-acetyl-D-glucosamine 2-epimerase (EC 5.1.3.14), encoded by 1423761_._3_._peg_._856.
- ATP + D-Galacturonate <=> ADP + H+ + D-Galacturonate 1-phosphate in the cytosol. ATP:D-galacturonate 1-phosphotransferase (EC 2.7.1.44), encoded by 1423761_._3_._peg_._1726.

Genes: 1423761_._3_._peg_._766, 1423761_._3_._peg_._856, 1423761_._3_._peg_._944, 1423761_._3_._peg_._213, 1423761_._3_._peg_._765, 1423761_._3_._peg_._1295, 1423761_._3_._peg_._760, 1423761_._3_._peg_._1824, 1423761_._3_._peg_._372, 1423761_._3_._peg_._1557, 1423761_._3_._peg_._1726, 1423761_._3_._peg_._1831

Subsystem: Amino sugar and nucleotide sugar metabolism